Anaplerotic Reactions in Kallipyga gabonensis GM4
Subsystem of EMBL GEMs Kallipyga gabonensis GM4, a genome-scale metabolic model of Kallipyga gabonensis GM4. It holds 4 reactions and 3 genes.
The model file names no subsystems; reactions are grouped by the subsystem or pathway that their identifiers have in BiGG, VMH, KEGG or MetaCyc, so a group may be only a fragment of its pathway.

reaction | equation | compartment | EC | gene rule | PMID
ME1: Malic enzyme (NAD) | L-Malate + NAD+ => CO2 + NADH + Pyruvate | cytosol | 1.1.1.39 | WP_053942523.1 | -
ME2: Malic enzyme (NADP) | L-Malate + NADP+ => CO2 + NADPH + Pyruvate | cytosol | 1.1.1.40 | WP_053942523.1 | -
PPA: Inorganic diphosphatase | H2O + Diphosphate => H+ + 2 Phosphate | cytosol | 3.6.1.1 | WP_053943483.1 or WP_082338196.1 | -
PPA2: Inorganic triphosphatase | H2O + Inorganic triphosphate => H+ + Phosphate + Diphosphate | cytosol | 3.6.1.25 | WP_082338196.1 | -

Genes: WP_053942523.1, WP_053943483.1, WP_082338196.1